One subsystem of ArabidopsisCoreModel (emilpaulitz/PCM), a genome-scale metabolic model of Arabidopsis thaliana: 10 reactions and 11 genes.

- H2O + L-Histidinol phosphate -> 2 H+ + Orthophosphate + L-histidinol in the chloroplast. L-histidinol-phosphate phosphohydrolase (EC 3.1.3.15), encoded by IMPL2 [At4g39120].
- NAD+ + L-histidinol <-> H+ + NADH + L-histidinal in the chloroplast. L-histidinol:NAD+ oxidoreductase (EC 1.1.1.23), encoded by HDH [At5g63890].
- H2O + NAD+ + L-histidinal -> H+ + L-Histidine + NADH in the chloroplast. L-histidinal:NAD+ oxidoreductase (EC 1.1.1.23), encoded by HDH [At5g63890].
- H+ + 2-Oxoglutarate + L-Histidinol phosphate <-> L-Glutamate + 3-(Imidazol-4-yl)-2-oxopropyl phosphate in the chloroplast. 5-Amino-2-oxopentanoate:2-oxoglutarate aminotransferase (EC 2.6.1.9), encoded by HISN6B [At1g71920] or HPA1 [At5g10330].
- H2O + 1-(5-Phospho-D-ribosyl)-ATP -> 3 H+ + Diphosphate, Pyrophosphate + Phosphoribosyl-AMP in the chloroplast. Phosphoribosyl-ATP pyrophosphohydrolase (EC 3.6.1.31), encoded by AT-IE [At1g31860].
- Diphosphate, Pyrophosphate + 1-(5-Phospho-D-ribosyl)-ATP <-> 6 H+ + ATP + 5-Phosphoribosyl 1-pyrophosphate in the chloroplast. 1-(5-phospho-D-ribosyl)-ATP:diphosphate phospho-alpha-D-ribosyl-transferase (EC 2.4.2.17), encoded by ATP-PRT2 [At1g09795] or ATP-PRT1 [At1g58080].
- H2O + Phosphoribosyl-AMP -> 5-(5-Phospho-D-ribosylaminoformimino)-1-(5-phosphoribosyl)-imidazole-4-carboxamide in the chloroplast. 1-(5-phospho-D-ribosyl)-AMP 1,6-hydrolase (EC 3.5.4.19), encoded by AT-IE [At1g31860].
- 5-(5-Phospho-D-ribosylaminoformimino)-1-(5-phosphoribosyl)-imidazole-4-carboxamide -> N-(5'-Phospho-D-1'-ribulosylformimino)-5-amino-1-(5''-phospho-D-ribosyl)-4-imidazolecarboxamide in the chloroplast. N-(5'-phospho-D-ribosylformimino)-5-amino-1- (5''-phospho-D-ribosyl)-4-imidazolecarboxamide ketol-isomerase; (EC 5.3.1.16), encoded by APG10 [At2g36230].
- L-Glutamine + N-(5'-Phospho-D-1'-ribulosylformimino)-5-amino-1-(5''-phospho-D-ribosyl)-4-imidazolecarboxamide -> 3 H+ + L-Glutamate + D-erythro-1-(Imidazol-4-yl)glycerol 3-phosphate + 5-amino-1-(5-phospho-D-ribosyl)imidazole-4-carboxamide in the chloroplast. 5-[(5-phospho-1-deoxy-D-ribulos-1-ylamino)methylideneamino]-1-(5-phospho-beta-D-ribosyl)imidazole-4-carboxamide D-erythro-1-(imidazol-4-yl)glycerol 3-phosphate-lyase (L-glutamine-hydrolysing; 5-amino-1-(5-phospho-beta-D-ribosyl)imidazole-4-carboxamide-forming) (EC 4.3.2.10), encoded by AT-HF [At4g26900].
- D-erythro-1-(Imidazol-4-yl)glycerol 3-phosphate -> H2O + 3-(Imidazol-4-yl)-2-oxopropyl phosphate in the chloroplast. D-erythro-1-(Imidazol-4-yl)glycerol 3-phosphate hydro-lyase (EC 4.2.1.19), encoded by IGPD [At3g22425] or HISN5B [At4g14910].

Genes: ATP-PRT2, ATP-PRT1, HDH, IMPL2, HISN6B, HPA1, IGPD, HISN5B, AT-IE, AT-HF, APG10

Subsystem: Histidine metabolism,MetaCyc:L-histidine biosynthesis